AGORA2 Salmonella enterica subsp enterica serovar Agona str 13 E 05: O-glycan degradation
Organism: Salmonella enterica subsp enterica serovar Agona str 13 E 05
5 reactions and 4 genes.

reaction | equation | compartment | EC | gene rule | PMID
GD1b synthase | CMP-N-acetyl-beta-neuraminate(2-) + ganglioside GM1 <=> CMP + GD1b + H+ | cytosol | - | WP_000348074.1 or SA13_RS09115 | -
GD2 synthase | N-Acetyl-D-galactosaminyl-1,4-beta-N-acetylneuraminyl-2,3-alpha-D- galactosyl-1,4-beta-D-glucosylceramide + CMP-N-acetyl-beta-neuraminate(2-) <=> CMP + GD2 + H+ | cytosol | - | SA13_RS09115 or WP_000348074.1 | -
GQ1 synthase | CMP-N-acetyl-beta-neuraminate(2-) + GT1a <=> CMP + GQ1 + H+ | cytosol | - | SA13_RS09115 or WP_000348074.1 | -
GT1b synthase | CMP-N-acetyl-beta-neuraminate(2-) + N-acetylneuraminosyl-D-galactosyl-N-acetyl-D-galactosaminyl-(N-acetylneuraminosyl)-D-galactosyl-D-glucosylceramide dianion <=> CMP + GT1b + H+ | cytosol | - | SA13_RS09115 or WP_000348074.1 | -
Sialidase, Cytosol (Neu2) | GT1b + H2O => N-acetylneuraminate + GD1b | cytosol | - | WP_000871527.1 or SA13_RS13585 | -

Genes: WP_000348074.1, SA13_RS09115, WP_000871527.1, SA13_RS13585